Pathway: Metabolic pathways - Agrobacterium vitis VAT03-9 (part 4 of 9)
KEGG pathway avv01100
Organism: Agrobacterium vitis VAT03-9 (Prokaryotes > Bacteria > Alphaproteobacteria > Agrobacterium)
The steps and any description are KEGG's general ones. This genome's genes are matched to them by orthology.

Reductive pentose phosphate cycle (Calvin cycle) (module M00165, partly present)
Step 2: 3-Phospho-D-glycerate <=> 3-Phospho-D-glyceroyl phosphate. Reaction R01512 (pgk), as in step 3 of module M00002.
Step 3: 3-Phospho-D-glyceroyl phosphate <=> D-Glyceraldehyde 3-phosphate. Reaction R01061 (gapB), as in step 2 of module M00002.
Step 4: D-Glyceraldehyde 3-phosphate <=> Glycerone phosphate. Reaction R01015 (tpiA), as in step 1 of module M00002.
Step 5: D-Glyceraldehyde 3-phosphate + Glycerone phosphate <=> D-Fructose 1,6-bisphosphate. D-Fructose 1,6-bisphosphate <=> Glycerone phosphate + D-Glyceraldehyde 3-phosphate (R01068, EC 4.1.2.13). Catalysed by fructose-bisphosphate aldolase, class I: RvVAT039_09820.
Step 6: D-Fructose 1,6-bisphosphate <=> D-Fructose 6-phosphate. Reaction R00762. No gene is listed for this step.
Step 7: D-Fructose 6-phosphate + D-Glyceraldehyde 3-phosphate <=> D-Erythrose 4-phosphate + D-Xylulose 5-phosphate. Reaction R01067 (RvVAT039_09740), as in step 8 of module M00004.
Step 8: D-Erythrose 4-phosphate + Glycerone phosphate <=> Sedoheptulose 1,7-bisphosphate. Sedoheptulose 1,7-bisphosphate <=> Glycerone phosphate + D-Erythrose 4-phosphate (R01829, EC 4.1.2.13). Catalysed by fructose-bisphosphate aldolase, class I: RvVAT039_09820.
Step 9: From the product of step 7: D-Erythrose 4-phosphate + D-Fructose 6-phosphate <=> Sedoheptulose 7-phosphate + D-Glyceraldehyde 3-phosphate. Reaction R08575 (tal), as in step 7 of module M00004.
Step 10: From the product of step 8: Sedoheptulose 1,7-bisphosphate <=> Sedoheptulose 7-phosphate. Reaction R01845. No gene is listed for this step.
Step 11: Sedoheptulose 7-phosphate + D-Glyceraldehyde 3-phosphate <=> D-Ribose 5-phosphate + D-Xylulose 5-phosphate. Reaction R01641 (RvVAT039_09740), as in step 6 of module M00004.
Step 12: D-Ribose 5-phosphate <=> D-Ribulose 5-phosphate. Reaction R01056 (rpiA), as in step 5 of module M00004.
Step 13: From the product of step 11: D-Xylulose 5-phosphate <=> D-Ribulose 5-phosphate. Reaction R01529 (rpe), as in step 4 of module M00004.
Step 14: D-Ribulose 5-phosphate <=> D-Ribulose 1,5-bisphosphate. Reaction R01523. No gene is listed for this step.

KDO2-lipid A biosynthesis, Raetz pathway, LpxL-LpxM type (module M00060, partly present)
Step 1: UDP-N-acetyl-alpha-D-glucosamine <=> UDP-3-O-(3-hydroxytetradecanoyl)-N-acetylglucosamine. (3R)-3-Hydroxytetradecanoyl-[acyl-carrier protein] + UDP-N-acetyl-alpha-D-glucosamine <=> Acyl-carrier protein + UDP-3-O-(3-hydroxytetradecanoyl)-N-acetylglucosamine (R04567, EC 2.3.1.129). Catalysed by UDP-N-acetylglucosamine acyltransferase: lpxA (RvVAT039_00180).
Step 2: UDP-3-O-(3-hydroxytetradecanoyl)-N-acetylglucosamine <=> UDP-3-O-(3-hydroxytetradecanoyl)-D-glucosamine. UDP-3-O-(3-hydroxytetradecanoyl)-N-acetylglucosamine + H2O <=> UDP-3-O-(3-hydroxytetradecanoyl)-D-glucosamine + Acetate (R04587, EC 3.5.1.108). Catalysed by UDP-3-O-[3-hydroxymyristoyl] N-acetylglucosamine deacetylase: lpxC (RvVAT039_03430).
Step 3: UDP-3-O-(3-hydroxytetradecanoyl)-D-glucosamine <=> UDP-2,3-bis(3-hydroxytetradecanoyl)glucosamine. UDP-3-O-(3-hydroxytetradecanoyl)-D-glucosamine + (3R)-3-Hydroxytetradecanoyl-[acyl-carrier protein] <=> UDP-2,3-bis(3-hydroxytetradecanoyl)glucosamine + Acyl-carrier protein (R04550, EC 2.3.1.191). Catalysed by UDP-3-O-[3-hydroxymyristoyl] glucosamine N-acyltransferase: lpxD (RvVAT039_00200).
Step 4: UDP-2,3-bis(3-hydroxytetradecanoyl)glucosamine <=> Lipid X. UDP-2,3-bis(3-hydroxytetradecanoyl)glucosamine + H2O <=> UMP + Lipid X (R04549, EC 3.6.1.54). Catalysed by UDP-2,3-diacylglucosamine hydrolase: RvVAT039_00170.
Step 5: UDP-2,3-bis(3-hydroxytetradecanoyl)glucosamine + Lipid X <=> Lipid A disaccharide. UDP-2,3-bis(3-hydroxytetradecanoyl)glucosamine + Lipid X <=> UDP + Lipid A disaccharide (R04606, EC 2.4.1.182). Catalysed by lipid-A-disaccharide synthase: lpxB (RvVAT039_00160).
Step 6: Lipid A disaccharide <=> 2,3,2'3'-Tetrakis(3-hydroxytetradecanoyl)-D-glucosaminyl-1,6-beta-D-glucosamine 1,4'-bisphosphate. ATP + Lipid A disaccharide <=> ADP + 2,3,2'3'-Tetrakis(3-hydroxytetradecanoyl)-D-glucosaminyl-1,6-beta-D-glucosamine 1,4'-bisphosphate (R04657, EC 2.7.1.130). Catalysed by tetraacyldisaccharide 4'-kinase: lpxK (RvVAT039_22770).
Step 7: 2,3,2'3'-Tetrakis(3-hydroxytetradecanoyl)-D-glucosaminyl-1,6-beta-D-glucosamine 1,4'-bisphosphate <=> 3-Deoxy-D-manno-octulosonyl-lipid IV(A). 2,3,2'3'-Tetrakis(3-hydroxytetradecanoyl)-D-glucosaminyl-1,6-beta-D-glucosamine 1,4'-bisphosphate + CMP-3-deoxy-D-manno-octulosonate <=> 3-Deoxy-D-manno-octulosonyl-lipid IV(A) + CMP (R04658, EC 2.4.99.12). Catalysed by 3-deoxy-D-manno-octulosonic-acid transferase: kdtA (RvVAT039_22790).
Step 8: 3-Deoxy-D-manno-octulosonyl-lipid IV(A) <=> KDO2-lipid IVA. 3-Deoxy-D-manno-octulosonyl-lipid IV(A) + CMP-3-deoxy-D-manno-octulosonate <=> KDO2-lipid IVA + CMP (R05074, EC 2.4.99.13). Catalysed by 3-deoxy-D-manno-octulosonic-acid transferase: kdtA.
Step 9: KDO2-lipid IVA <=> Lauroyl-KDO2-lipid IV(A). Dodecanoyl-[acyl-carrier protein] + KDO2-lipid IVA <=> Lauroyl-KDO2-lipid IV(A) + Acyl-carrier protein (R05146, EC 2.3.1.241). Catalysed by Kdo2-lipid IVA lauroyltransferase/acyltransferase: RvVAT039_31270.
Step 10: Lauroyl-KDO2-lipid IV(A) <=> KDO2-lipid A. Reaction R05075. No gene is listed for this step.

Heme biosynthesis, plants and bacteria, glutamate => heme (module M00121, partly present)
Step 1: L-Glutamate <=> L-Glutamyl-tRNA(Glu). tRNA(Glu) + L-Glutamate + ATP <=> L-Glutamyl-tRNA(Glu) + Diphosphate + AMP (R05578, EC 6.1.1.17). Catalysed by glutamyl-tRNA synthetase: gltX_1 (RvVAT039_11330).
Step 2: L-Glutamyl-tRNA(Glu) <=> (S)-4-Amino-5-oxopentanoate. Reaction R04109. No gene is listed for this step.
Step 3: (S)-4-Amino-5-oxopentanoate <=> 5-Aminolevulinate. 5-Aminolevulinate <=> (S)-4-Amino-5-oxopentanoate (R02272, EC 5.4.3.8). Catalysed by glutamate-1-semialdehyde 2,1-aminomutase: hemL (RvVAT039_20650), hemL (RvVAT039_36380).
Step 4: 5-Aminolevulinate <=> Porphobilinogen. 2 5-Aminolevulinate <=> Porphobilinogen + 2 H2O (R00036, EC 4.2.1.24). Catalysed by porphobilinogen synthase: hemB (RvVAT039_28170).
Step 5: Porphobilinogen <=> Hydroxymethylbilane. 4 Porphobilinogen + H2O <=> Hydroxymethylbilane + 4 Ammonia (R00084, EC 2.5.1.61). Catalysed by hydroxymethylbilane synthase: hemC (RvVAT039_14650).
Step 6: Hydroxymethylbilane <=> Uroporphyrinogen III. Hydroxymethylbilane <=> Uroporphyrinogen III + H2O (R03165, EC 4.2.1.75). Catalysed by uroporphyrinogen-III synthase: hem4 (RvVAT039_14660).
Step 7: Uroporphyrinogen III <=> Coproporphyrinogen III. Uroporphyrinogen III <=> Coproporphyrinogen III + 4 CO2 (R03197, EC 4.1.1.37). Catalysed by uroporphyrinogen decarboxylase: hemE (RvVAT039_16650).
Step 8: Coproporphyrinogen III <=> Protoporphyrinogen IX. Coproporphyrinogen III + Oxygen <=> Protoporphyrinogen IX + 2 CO2 + 2 H2O (R03220, EC 1.3.3.3). Catalysed by coproporphyrinogen III oxidase: hemF (RvVAT039_06010). Alternatively: Coproporphyrinogen III + 2 S-Adenosyl-L-methionine <=> Protoporphyrinogen IX + 2 CO2 + 2 L-Methionine + 2 5'-Deoxyadenosine (R06895, EC 1.3.98.3). Catalysed by oxygen-independent coproporphyrinogen III oxidase: hemN_2 (RvVAT039_31210).
Step 9: Protoporphyrinogen IX <=> Protoporphyrin. Reaction R03222 or R09489 or R12605. No gene is listed for this step.
Step 10: Protoporphyrin <=> Heme. Protoporphyrin + Fe2+ <=> Heme + 2 H+ (R00310, EC 4.98.1.1). Catalysed by protoporphyrin/coproporphyrin ferrochelatase: hemH (RvVAT039_10210).

Cobalamin biosynthesis, cobyrinate a,c-diamide => cobalamin (module M00122, partly present)
Step 1: Cob(II)yrinate a,c diamide <=> Adenosyl cobyrinate a,c diamide. 2 ATP + 2 Cob(II)yrinate a,c diamide + [Reduced NADPH---hemoprotein reductase] <=> 2 Triphosphate + 2 Adenosyl cobyrinate a,c diamide + [Oxidized NADPH---hemoprotein reductase] (R12184, EC 2.5.1.17). Catalysed by cob(I)alamin adenosyltransferase: RvVAT039_13570; cob(I)alamin adenosyltransferase: cobO (RvVAT039_01230).
Step 2: Adenosyl cobyrinate a,c diamide <=> Adenosyl cobyrinate hexaamide. Adenosyl cobyrinate a,c diamide + 4 L-Glutamine + 4 ATP + 4 H2O <=> Adenosyl cobyrinate hexaamide + 4 L-Glutamate + 4 Orthophosphate + 4 ADP (R05225, EC 6.3.5.10). Catalysed by adenosylcobyric acid synthase: cobQ (RvVAT039_00670).
Step 3: Adenosyl cobyrinate hexaamide <=> Adenosyl cobinamide. ATP + Adenosyl cobyrinate hexaamide + (R)-1-Aminopropan-2-ol <=> ADP + Orthophosphate + Adenosyl cobinamide (R07302, EC 6.3.1.10). Catalysed by cobalamin biosynthesis protein CobC: RvVAT039_01060; adenosylcobinamide-phosphate synthase: cobD (RvVAT039_01050).
Step 4: Adenosyl cobinamide <=> Adenosyl cobinamide phosphate. Adenosyl cobinamide + ATP <=> Adenosyl cobinamide phosphate + ADP (R05221, EC 2.7.1.156). Catalysed by adenosylcobinamide kinase / adenosylcobinamide-phosphate guanylyltransferase: cobU (RvVAT039_01260). Alternatively: Adenosyl cobinamide + GTP <=> Adenosyl cobinamide phosphate + GDP (R06558, EC 2.7.1.156). Catalysed by adenosylcobinamide kinase / adenosylcobinamide-phosphate guanylyltransferase: cobU.
- Alternative to steps 3-4: Adenosyl cobyrinate hexaamide <=> Adenosyl cobinamide phosphate. Adenosyl cobyrinate hexaamide + D-1-Aminopropan-2-ol O-phosphate + ATP <=> Adenosyl cobinamide phosphate + ADP + Orthophosphate (R06529, EC 6.3.1.10). Catalysed by cobalamin biosynthesis protein CobC: RvVAT039_01060; adenosylcobinamide-phosphate synthase: cobD.
Step 5: Adenosyl cobinamide phosphate <=> Adenosine-GDP-cobinamide. Adenosyl cobinamide phosphate + GTP <=> Adenosine-GDP-cobinamide + Diphosphate (R05222, EC 2.7.7.62). Catalysed by adenosylcobinamide kinase / adenosylcobinamide-phosphate guanylyltransferase: cobU.
Step 6: New starting compound: Dimethylbenzimidazole <=> N1-(5-Phospho-alpha-D-ribosyl)-5,6-dimethylbenzimidazole. Nicotinate D-ribonucleotide + Dimethylbenzimidazole <=> Nicotinate + N1-(5-Phospho-alpha-D-ribosyl)-5,6-dimethylbenzimidazole + H+ (R04148, EC 2.4.2.21). Catalysed by nicotinate-nucleotide--dimethylbenzimidazole phosphoribosyltransferase: cobT_2 (RvVAT039_31130).
Step 7: N1-(5-Phospho-alpha-D-ribosyl)-5,6-dimethylbenzimidazole <=> alpha-Ribazole. Reaction R04594. No gene is listed for this step.
Step 8: Adenosine-GDP-cobinamide + alpha-Ribazole <=> Cobamide coenzyme. Cobamide coenzyme + GMP <=> Adenosine-GDP-cobinamide + alpha-Ribazole (R05223, EC 2.7.8.26). Catalysed by adenosylcobinamide-GDP ribazoletransferase: cobS_2 (RvVAT039_31120).

Riboflavin biosynthesis, plants and bacteria, GTP => riboflavin/FMN/FAD (module M00125, partly present)
Step 1: GTP <=> 2,5-Diamino-6-(5-phospho-D-ribosylamino)pyrimidin-4(3H)-one. GTP + 4 H2O <=> Formate + 2,5-Diamino-6-(5-phospho-D-ribosylamino)pyrimidin-4(3H)-one + 2 Orthophosphate (R00425, EC 3.5.4.25). Catalysed by 3,4-dihydroxy 2-butanone 4-phosphate synthase / GTP cyclohydrolase II: ribA (RvVAT039_23720).
Step 2: 2,5-Diamino-6-(5-phospho-D-ribosylamino)pyrimidin-4(3H)-one <=> 5-Amino-6-(5'-phosphoribosylamino)uracil. 2,5-Diamino-6-(5-phospho-D-ribosylamino)pyrimidin-4(3H)-one + H2O <=> 5-Amino-6-(5'-phosphoribosylamino)uracil + Ammonia (R03459, EC 3.5.4.26). Catalysed by diaminohydroxyphosphoribosylaminopyrimidine deaminase / 5-amino-6-(5-phosphoribosylamino)uracil reductase: ribD (RvVAT039_28230).
Step 3: 5-Amino-6-(5'-phosphoribosylamino)uracil <=> 5-Amino-6-(5'-phospho-D-ribitylamino)uracil. 5-Amino-6-(5'-phospho-D-ribitylamino)uracil + NADP+ <=> 5-Amino-6-(5'-phosphoribosylamino)uracil + NADPH + H+ (R03458, EC 1.1.1.193). Catalysed by diaminohydroxyphosphoribosylaminopyrimidine deaminase / 5-amino-6-(5-phosphoribosylamino)uracil reductase: ribD.
Step 4: 5-Amino-6-(5'-phospho-D-ribitylamino)uracil <=> 5-Amino-6-(1-D-ribitylamino)uracil. Reaction R07280. No gene is listed for this step.
Step 5: New starting compound: D-Ribulose 5-phosphate <=> L-3,4-Dihydroxybutan-2-one 4-phosphate. D-Ribulose 5-phosphate <=> L-3,4-Dihydroxybutan-2-one 4-phosphate + Formate (R07281, EC 4.1.99.12). Catalysed by 3,4-dihydroxy 2-butanone 4-phosphate synthase / GTP cyclohydrolase II: ribA.
Step 6: 5-Amino-6-(1-D-ribitylamino)uracil + L-3,4-Dihydroxybutan-2-one 4-phosphate <=> 6,7-Dimethyl-8-(D-ribityl)lumazine. 5-Amino-6-(1-D-ribitylamino)uracil + L-3,4-Dihydroxybutan-2-one 4-phosphate <=> 6,7-Dimethyl-8-(D-ribityl)lumazine + 2 H2O + Orthophosphate (R04457, EC 2.5.1.78). Catalysed by 6,7-dimethyl-8-ribityllumazine synthase: ribH (RvVAT039_28260), ribH1 (RvVAT039_40480).
Step 7: 6,7-Dimethyl-8-(D-ribityl)lumazine <=> Riboflavin. 2 6,7-Dimethyl-8-(D-ribityl)lumazine <=> Riboflavin + 5-Amino-6-(1-D-ribitylamino)uracil (R00066, EC 2.5.1.9). Catalysed by riboflavin synthase: RvVAT039_28240.
Step 8: Riboflavin <=> FMN. ATP + Riboflavin <=> ADP + FMN (R00549, EC 2.7.1.26). Catalysed by riboflavin kinase / FMN adenylyltransferase: ribF (RvVAT039_41430).
Step 9: FMN <=> FAD. ATP + FMN <=> Diphosphate + FAD (R00161, EC 2.7.7.2). Catalysed by riboflavin kinase / FMN adenylyltransferase: ribF.

Methionine biosynthesis, aspartate => homoserine => methionine (module M00017, partly present)
Step 1: L-Aspartate <=> 4-Phospho-L-aspartate. Reaction R00480 (lysC), as in step 1 of module M00016.
Step 2: 4-Phospho-L-aspartate <=> L-Aspartate 4-semialdehyde. Reaction R02291 (asd), as in step 2 of module M00016.
Step 3: L-Aspartate 4-semialdehyde <=> L-Homoserine. Reaction R01773 (thrA), as in step 3 of module M00018. Alternatively: Reaction R01775 (thrA), as in step 3 of module M00018.
Step 4: L-Homoserine <=> O-Succinyl-L-homoserine. Succinyl-CoA + L-Homoserine <=> CoA + O-Succinyl-L-homoserine (R01777, EC 2.3.1.46). Catalysed by homoserine O-succinyltransferase/O-acetyltransferase: metA (RvVAT039_15480).
Step 5: O-Succinyl-L-homoserine <=> L-Cystathionine. Reaction R03260. No gene is listed for this step.
Step 6: From the product of step 3: L-Homoserine <=> O-Phospho-L-homoserine. Reaction R01771 (thrH, thrB), as in step 4 of module M00018.
Step 7: O-Phospho-L-homoserine <=> L-Cystathionine. Reaction R13363. No gene is listed for this step.
Step 8: L-Cystathionine <=> L-Homocysteine. L-Cystathionine + H2O <=> L-Homocysteine + Ammonia + Pyruvate (R01286, EC 4.4.1.13). Catalysed by cysteine-S-conjugate beta-lyase: RvVAT039_00480.
Step 9: L-Homocysteine <=> L-Methionine. 5-Methyltetrahydrofolate + L-Homocysteine <=> Tetrahydrofolate + L-Methionine (R00946, EC 2.1.1.13). Catalysed by 5-methyltetrahydrofolate--homocysteine methyltransferase: metH (RvVAT039_04050).

C5 isoprenoid biosynthesis, non-mevalonate pathway (module M00096, partly present)
Step 1: D-Glyceraldehyde 3-phosphate + Pyruvate <=> 1-Deoxy-D-xylulose 5-phosphate. Pyruvate + D-Glyceraldehyde 3-phosphate <=> 1-Deoxy-D-xylulose 5-phosphate + CO2 (R05636, EC 2.2.1.7). Catalysed by 1-deoxy-D-xylulose-5-phosphate synthase: dxs (RvVAT039_23600).
Step 2: 1-Deoxy-D-xylulose 5-phosphate <=> 2-C-Methyl-D-erythritol 4-phosphate. 2-C-Methyl-D-erythritol 4-phosphate + NADP+ <=> 1-Deoxy-D-xylulose 5-phosphate + NADPH + H+ (R05688, EC 1.1.1.267). Catalysed by 1-deoxy-D-xylulose-5-phosphate reductoisomerase: dxr (RvVAT039_14160).
Step 3: 2-C-Methyl-D-erythritol 4-phosphate <=> 4-(Cytidine 5'-diphospho)-2-C-methyl-D-erythritol. 2-C-Methyl-D-erythritol 4-phosphate + CTP <=> 4-(Cytidine 5'-diphospho)-2-C-methyl-D-erythritol + Diphosphate (R05633, EC 2.7.7.60). Catalysed by 2-C-methyl-D-erythritol 4-phosphate cytidylyltransferase / 2-C-methyl-D-erythritol 2,4-cyclodiphosphate synthase: ispDF (RvVAT039_31940).
Step 4: 4-(Cytidine 5'-diphospho)-2-C-methyl-D-erythritol <=> 2-Phospho-4-(cytidine 5'-diphospho)-2-C-methyl-D-erythritol. 4-(Cytidine 5'-diphospho)-2-C-methyl-D-erythritol + ATP <=> 2-Phospho-4-(cytidine 5'-diphospho)-2-C-methyl-D-erythritol + ADP (R05634, EC 2.7.1.148). Catalysed by 4-diphosphocytidyl-2-C-methyl-D-erythritol kinase: ispE (RvVAT039_23070).
Step 5: 2-Phospho-4-(cytidine 5'-diphospho)-2-C-methyl-D-erythritol <=> 2-C-Methyl-D-erythritol 2,4-cyclodiphosphate. 2-Phospho-4-(cytidine 5'-diphospho)-2-C-methyl-D-erythritol <=> 2-C-Methyl-D-erythritol 2,4-cyclodiphosphate + CMP (R05637, EC 4.6.1.12). Catalysed by 2-C-methyl-D-erythritol 4-phosphate cytidylyltransferase / 2-C-methyl-D-erythritol 2,4-cyclodiphosphate synthase: ispDF.
Step 6: 2-C-Methyl-D-erythritol 2,4-cyclodiphosphate <=> 1-Hydroxy-2-methyl-2-butenyl 4-diphosphate. 2-C-Methyl-D-erythritol 2,4-cyclodiphosphate + 2 Reduced ferredoxin <=> 1-Hydroxy-2-methyl-2-butenyl 4-diphosphate + H2O + 2 Oxidized ferredoxin (R08689, EC 1.17.7.1). Catalysed by (E)-4-hydroxy-3-methylbut-2-enyl-diphosphate synthase: ispG (RvVAT039_16120). Alternatively: 1-Hydroxy-2-methyl-2-butenyl 4-diphosphate + H2O + Oxidized flavodoxin <=> 2-C-Methyl-D-erythritol 2,4-cyclodiphosphate + Reduced flavodoxin (R10859, EC 1.17.7.3). Catalysed by (E)-4-hydroxy-3-methylbut-2-enyl-diphosphate synthase: ispG.
Step 7: 1-Hydroxy-2-methyl-2-butenyl 4-diphosphate <=> Isopentenyl diphosphate. 1-Hydroxy-2-methyl-2-butenyl 4-diphosphate + 2 Reduced ferredoxin + 2 H+ <=> Isopentenyl diphosphate + 2 Oxidized ferredoxin + H2O (R05884, EC 1.17.7.4). Catalysed by 4-hydroxy-3-methylbut-2-en-1-yl diphosphate reductase: ispH (RvVAT039_24000).
Step 8: Isopentenyl diphosphate <=> Dimethylallyl diphosphate. Reaction R01123. No gene is listed for this step.

Pimeloyl-ACP biosynthesis, BioC-BioH pathway, malonyl-ACP => pimeloyl-ACP (module M00572, partly present)
Step 1: Malonyl-[acyl-carrier protein] <=> Malonyl-[acp] methyl ester. Reaction R09543. No gene is listed for this step.
Step 2: Malonyl-[acp] methyl ester <=> 3-Ketoglutaryl-[acp] methyl ester. Malonyl-[acp] methyl ester + Malonyl-[acyl-carrier protein] <=> 3-Ketoglutaryl-[acp] methyl ester + CO2 + Acyl-carrier protein (R10115, EC 2.3.1.179, 2.3.1.41). Catalysed by 3-oxoacyl-[acyl-carrier-protein] synthase I: fabB; 3-oxoacyl-[acyl-carrier-protein] synthase II: RvVAT039_27580, fabF, RvVAT039_31250.
Step 3: 3-Ketoglutaryl-[acp] methyl ester <=> 3-Hydroxyglutaryl-[acp] methyl ester. 3-Ketoglutaryl-[acp] methyl ester + NADPH + H+ <=> 3-Hydroxyglutaryl-[acp] methyl ester + NADP+ (R10116, EC 1.1.1.100). Catalysed by 3-oxoacyl-[acyl-carrier protein] reductase: RvVAT039_20850, RvVAT039_26510, fabG_2, RvVAT039_33800, RvVAT039_37020, RvVAT039_41800, RvVAT039_41810, RvVAT039_pl07870.
Step 4: 3-Hydroxyglutaryl-[acp] methyl ester <=> Enoylglutaryl-[acp] methyl ester. 3-Hydroxyglutaryl-[acp] methyl ester <=> Enoylglutaryl-[acp] methyl ester + H2O (R10117, EC 4.2.1.59). Catalysed by 3-hydroxyacyl-[acyl-carrier-protein] dehydratase: fabZ_1, fabZ_2.
Step 5: Enoylglutaryl-[acp] methyl ester <=> Glutaryl-[acp] methyl ester. Enoylglutaryl-[acp] methyl ester + NADPH + H+ <=> Glutaryl-[acp] methyl ester + NADP+ (R10118, EC 1.3.1.10). Catalysed by enoyl-[acyl-carrier protein] reductase I: RvVAT039_18070, RvVAT039_23770.
Step 6: Glutaryl-[acp] methyl ester <=> 3-Ketopimeloyl-[acp] methyl ester. Glutaryl-[acp] methyl ester + Malonyl-[acyl-carrier protein] <=> 3-Ketopimeloyl-[acp] methyl ester + CO2 + Acyl-carrier protein (R10119, EC 2.3.1.179, 2.3.1.41). Catalysed by 3-oxoacyl-[acyl-carrier-protein] synthase I: fabB; 3-oxoacyl-[acyl-carrier-protein] synthase II: RvVAT039_27580, fabF, RvVAT039_31250.
Step 7: 3-Ketopimeloyl-[acp] methyl ester <=> 3-Hydroxypimeloyl-[acp] methyl ester. 3-Ketopimeloyl-[acp] methyl ester + NADPH + H+ <=> 3-Hydroxypimeloyl-[acp] methyl ester + NADP+ (R10120, EC 1.1.1.100). Catalysed by 3-oxoacyl-[acyl-carrier protein] reductase: RvVAT039_20850, RvVAT039_26510, fabG_2, RvVAT039_33800, RvVAT039_37020, RvVAT039_41800, RvVAT039_41810, RvVAT039_pl07870.
Step 8: 3-Hydroxypimeloyl-[acp] methyl ester <=> Enoylpimeloyl-[acp] methyl ester. 3-Hydroxypimeloyl-[acp] methyl ester <=> Enoylpimeloyl-[acp] methyl ester + H2O (R10121, EC 4.2.1.59). Catalysed by 3-hydroxyacyl-[acyl-carrier-protein] dehydratase: fabZ_1, fabZ_2.
Step 9: Enoylpimeloyl-[acp] methyl ester <=> Pimeloyl-[acyl-carrier protein] methyl ester. Enoylpimeloyl-[acp] methyl ester + NADPH + H+ <=> Pimeloyl-[acyl-carrier protein] methyl ester + NADP+ (R10122, EC 1.3.1.10). Catalysed by enoyl-[acyl-carrier protein] reductase I: RvVAT039_18070, RvVAT039_23770.
Step 10: Pimeloyl-[acyl-carrier protein] methyl ester <=> Pimeloyl-[acyl-carrier protein]. Reaction R09725. No gene is listed for this step.

Cobalamin biosynthesis, aerobic, uroporphyrinogen III => precorrin 2 => cobyrinate a,c-diamide (module M00925, partly present)
Step 1: Uroporphyrinogen III <=> Precorrin 2. Reaction R03194 (cysG, cobA), as in step 1 of module M00924.
Step 2: Precorrin 2 <=> Precorrin 3A. S-Adenosyl-L-methionine + Precorrin 2 <=> S-Adenosyl-L-homocysteine + Precorrin 3A + H+ (R03948, EC 2.1.1.130). Catalysed by precorrin-2/cobalt-factor-2 C20-methyltransferase: cobI.
Step 3: Precorrin 3A <=> Precorrin 3B. Reaction R05217. No gene is listed for this step.
Step 4: Precorrin 3B <=> Precorrin 4. S-Adenosyl-L-methionine + Precorrin 3B <=> S-Adenosyl-L-homocysteine + Precorrin 4 (R05180, EC 2.1.1.131). Catalysed by cobalt-precorrin 5A hydrolase / cobalt-factor III methyltransferase / precorrin-3B C17-methyltransferase: RvVAT039_01150.
Step 5: Precorrin 4 <=> Precorrin 5. S-Adenosyl-L-methionine + Precorrin 4 <=> S-Adenosyl-L-homocysteine + Precorrin 5 (R05181, EC 2.1.1.133). Catalysed by precorrin-4/cobalt-precorrin-4 C11-methyltransferase: RvVAT039_01140.
Step 6: Precorrin 5 <=> Precorrin 6X. Reaction R05219. No gene is listed for this step.
Step 7: Precorrin 6X <=> Precorrin 6Y. Precorrin 6Y + NADP+ <=> Precorrin 6X + NADPH + H+ (R05150, EC 1.3.1.54). Catalysed by precorrin-6A/cobalt-precorrin-6A reductase: cobK.
Step 8: Precorrin 6Y <=> Precorrin 8X. 2 S-Adenosyl-L-methionine + Precorrin 6Y <=> 2 S-Adenosyl-L-homocysteine + Precorrin 8X + CO2 (R05149, EC 2.1.1.132). Catalysed by precorrin-6B C5,15-methyltransferase / cobalt-precorrin-6B C5,C15-methyltransferase: RvVAT039_01170.
Step 9: Precorrin 8X <=> Hydrogenobyrinate. Reaction R05177. No gene is listed for this step.
Step 10: Hydrogenobyrinate <=> Hydrogenobyrinate a,c diamide. Hydrogenobyrinate + 2 L-Glutamine + 2 ATP + 2 H2O <=> Hydrogenobyrinate a,c diamide + 2 Orthophosphate + 2 L-Glutamate + 2 ADP (R05224, EC 6.3.5.9). Catalysed by cobyrinic acid a,c-diamide synthase: cobB.
Step 11: Hydrogenobyrinate a,c diamide <=> Cob(II)yrinate a,c diamide. Hydrogenobyrinate a,c diamide + Cobalt ion + ATP + H2O <=> Cob(II)yrinate a,c diamide + Orthophosphate + ADP + H+ (R05227, EC 6.6.1.2). Catalysed by cobaltochelatase CobN: cobN (RvVAT039_01240); cobaltochelatase CobS: cobS_1 (RvVAT039_13880); cobaltochelatase CobT: cobT_1 (RvVAT039_13870).

De novo pyrimidine biosynthesis, glutamine (+ PRPP) => UMP (module M00051, partly present)
Step 1: L-Glutamine <=> Carbamoyl phosphate. 2 ATP + L-Glutamine + HCO3- + H2O <=> 2 ADP + Orthophosphate + L-Glutamate + Carbamoyl phosphate (R00575, EC 6.3.5.5). Catalysed by carbamoyl-phosphate synthase large subunit: carB (RvVAT039_05310); carbamoyl-phosphate synthase small subunit: carA (RvVAT039_05240).
Step 2: Carbamoyl phosphate <=> N-Carbamoyl-L-aspartate. Carbamoyl phosphate + L-Aspartate <=> Orthophosphate + N-Carbamoyl-L-aspartate (R01397, EC 2.1.3.2). Catalysed by aspartate carbamoyltransferase catalytic subunit: pyrB (RvVAT039_29180).
Step 3: N-Carbamoyl-L-aspartate <=> (S)-Dihydroorotate. (S)-Dihydroorotate + H2O <=> N-Carbamoyl-L-aspartate (R01993, EC 3.5.2.3). Catalysed by dihydroorotase: pyrC_1 (RvVAT039_20810), pyrC_2 (RvVAT039_29170), RvVAT039_35180.
Step 4: (S)-Dihydroorotate <=> Orotate. (S)-Dihydroorotate + Quinone <=> Orotate + Hydroquinone (R01868, EC 1.3.5.2). Catalysed by dihydroorotate dehydrogenase: pyrD (RvVAT039_21070).
Step 5: Orotate + 5-Phospho-alpha-D-ribose 1-diphosphate <=> Orotidine 5'-phosphate. Orotidine 5'-phosphate + Diphosphate <=> Orotate + 5-Phospho-alpha-D-ribose 1-diphosphate (R01870, EC 2.4.2.10). Catalysed by orotate phosphoribosyltransferase: pyrE_1 (RvVAT039_20830), pyrE_2 (RvVAT039_25060).
Step 6: Orotidine 5'-phosphate <=> UMP. Orotidine 5'-phosphate <=> UMP + CO2 (R00965, EC 4.1.1.23). Catalysed by orotidine-5'-phosphate decarboxylase: pyrF_1 (RvVAT039_19360), pyrF_2 (RvVAT039_29490).

Leucine degradation, leucine => acetoacetate + acetyl-CoA (module M00036, partly present)
Step 1: L-Leucine <=> 4-Methyl-2-oxopentanoate. L-Leucine + 2-Oxoglutarate <=> 4-Methyl-2-oxopentanoate + L-Glutamate (R01090, EC 2.6.1.42). Catalysed by branched-chain amino acid aminotransferase: ilvE, RvVAT039_26530.
Step 2: 4-Methyl-2-oxopentanoate + Enzyme N6-(lipoyl)lysine => [Dihydrolipoyllysine-residue (2-methylpropanoyl)transferase] S-(3-methylbutanoyl)dihydrolipoyllysine. Reaction R07601 then R07602. No gene is listed for this step.
Step 3: [Dihydrolipoyllysine-residue (2-methylpropanoyl)transferase] S-(3-methylbutanoyl)dihydrolipoyllysine <=> 3-Methylbutanoyl-CoA + Enzyme N6-(dihydrolipoyl)lysine. Reaction R04097. No gene is listed for this step.
Step 4: Enzyme N6-(dihydrolipoyl)lysine <=> Enzyme N6-(lipoyl)lysine. Reaction R07618 (lpdA2, lpdA1), as in step 3 of module M00011.
Step 5: From the product of step 3: 3-Methylbutanoyl-CoA <=> 3-Methylcrotonyl-CoA. 3-Methylbutanoyl-CoA + FAD <=> 3-Methylcrotonyl-CoA + FADH2 (R04095, EC 1.3.8.7). Catalysed by acyl-CoA dehydrogenase: acd_1.
Step 6: 3-Methylcrotonyl-CoA <=> 3-Methylglutaconyl-CoA. ATP + 3-Methylcrotonyl-CoA + HCO3- <=> ADP + Orthophosphate + 3-Methylglutaconyl-CoA (R04138, EC 6.4.1.4). Catalysed by 3-methylcrotonyl-CoA carboxylase alpha subunit: accC (RvVAT039_pl02470); 3-methylcrotonyl-CoA carboxylase beta subunit: mccC2 (RvVAT039_pl02450).
Step 7: 3-Methylglutaconyl-CoA <=> (S)-3-Hydroxy-3-methylglutaryl-CoA. (S)-3-Hydroxy-3-methylglutaryl-CoA <=> 3-Methylglutaconyl-CoA + H2O (R02085, EC 4.2.1.18). Catalysed by methylglutaconyl-CoA hydratase: RvVAT039_pl02460.
Step 8: (S)-3-Hydroxy-3-methylglutaryl-CoA <=> Acetoacetate. (S)-3-Hydroxy-3-methylglutaryl-CoA <=> Acetyl-CoA + Acetoacetate (R01360, EC 4.1.3.4). Catalysed by hydroxymethylglutaryl-CoA lyase: RvVAT039_pl02480.

Ubiquinone biosynthesis, prokaryotes, chorismate (+ polyprenyl-PP) => ubiquinol (module M00117, partly present)
Step 1: Chorismate <=> 4-Hydroxybenzoate. Reaction R01302. No gene is listed for this step.
Step 2: 4-Hydroxybenzoate + all-trans-Polyprenyl diphosphate <=> 4-Hydroxy-3-polyprenylbenzoate. all-trans-Polyprenyl diphosphate + 4-Hydroxybenzoate <=> 4-Hydroxy-3-polyprenylbenzoate + Diphosphate (R05000, EC 2.5.1.39). Catalysed by 4-hydroxybenzoate polyprenyltransferase: ubiA (RvVAT039_23270).
Step 3: 4-Hydroxy-3-polyprenylbenzoate <=> 2-Polyprenylphenol. 2-Polyprenylphenol + CO2 <=> 4-Hydroxy-3-polyprenylbenzoate (R04985, EC 4.1.1.98). Catalysed by flavin prenyltransferase: ubiX (RvVAT039_pl01250).
Step 4: 2-Polyprenylphenol <=> 2-Polyprenyl-6-hydroxyphenol. Reaction R08768. No gene is listed for this step.
Step 5: 2-Polyprenyl-6-hydroxyphenol <=> 2-Polyprenyl-6-methoxyphenol. 2-Polyprenyl-6-hydroxyphenol + S-Adenosyl-L-methionine <=> 2-Polyprenyl-6-methoxyphenol + S-Adenosyl-L-homocysteine (R08769, EC 2.1.1.222). Catalysed by 2-polyprenyl-6-hydroxyphenyl methylase / 3-demethylubiquinone-9 3-methyltransferase: ubiG (RvVAT039_13180).
Step 6: 2-Polyprenyl-6-methoxyphenol <=> 2-Methoxy-6-all-trans-polyprenyl-1,4-benzoquinol. 2-Polyprenyl-6-methoxyphenol + Oxygen <=> 2-Methoxy-6-all-trans-polyprenyl-1,4-benzoquinol + H2O (R12658, EC 1.14.13.-). Catalysed by 2-octaprenyl-6-methoxyphenol hydroxylase: RvVAT039_15390.
Step 7: 2-Methoxy-6-all-trans-polyprenyl-1,4-benzoquinol <=> 5-Methoxy-2-methyl-3-(all-trans-polyprenyl)benzene-1,4-diol. S-Adenosyl-L-methionine + 2-Methoxy-6-all-trans-polyprenyl-1,4-benzoquinol <=> S-Adenosyl-L-homocysteine + 5-Methoxy-2-methyl-3-(all-trans-polyprenyl)benzene-1,4-diol (R09737, EC 2.1.1.201). Catalysed by demethylmenaquinone methyltransferase / 2-methoxy-6-polyprenyl-1,4-benzoquinol methylase: ubiE (RvVAT039_19690).
Step 8: 5-Methoxy-2-methyl-3-(all-trans-polyprenyl)benzene-1,4-diol <=> 3-Demethylubiquinol. Reaction R12067. No gene is listed for this step.
Step 9: 3-Demethylubiquinol <=> Ubiquinol. S-Adenosyl-L-methionine + 3-Demethylubiquinol <=> S-Adenosyl-L-homocysteine + Ubiquinol (R12657, EC 2.1.1.64). Catalysed by 2-polyprenyl-6-hydroxyphenyl methylase / 3-demethylubiquinone-9 3-methyltransferase: ubiG.

Methylcitrate cycle (module M00982, partly present)
Step 1: Oxaloacetate + Propanoyl-CoA <=> 2-Methylcitrate. Reaction R00931. No gene is listed for this step.
Step 2: 2-Methylcitrate <=> 2-Methyl-trans-aconitate. Reaction R11263. No gene is listed for this step.
Step 3: 2-Methyl-trans-aconitate <=> (Z)-But-2-ene-1,2,3-tricarboxylate. Reaction R11264. No gene is listed for this step.
Step 4: (Z)-But-2-ene-1,2,3-tricarboxylate <=> (2S,3R)-3-Hydroxybutane-1,2,3-tricarboxylate. (2S,3R)-3-Hydroxybutane-1,2,3-tricarboxylate <=> (Z)-But-2-ene-1,2,3-tricarboxylate + H2O (R04425, EC 4.2.1.99). Catalysed by aconitate hydratase A / 2-methylisocitrate dehydratase: acnA.
Step 5: (2S,3R)-3-Hydroxybutane-1,2,3-tricarboxylate <=> Succinate. (2S,3R)-3-Hydroxybutane-1,2,3-tricarboxylate <=> Pyruvate + Succinate (R00409, EC 4.1.3.30). Catalysed by isocitrate/methylisocitrate lyase: aceA.
Step 6: Succinate <=> Fumarate. Reaction R02164 (sdhA, sdhB, sdhD), as in step 5 of module M00011.
Step 7: Fumarate <=> (S)-Malate. Reaction R01082 (RvVAT039_31560, fumC), as in step 6 of module M00011.
Step 8: (S)-Malate <=> Oxaloacetate. Reaction R00342 (mdh), as in step 7 of module M00011. Alternatively: Reaction R00361 (mqo), as in step 7 of module M00011.

Pyridoxal phosphate biosynthesis, erythrose-4P => pyridoxal-P (module M00124, partly present)
Step 1: D-Erythrose 4-phosphate <=> 4-Phospho-D-erythronate. Reaction R01825. No gene is listed for this step.
Step 2: 4-Phospho-D-erythronate <=> 2-Oxo-3-hydroxy-4-phosphobutanoate. Reaction R04210. No gene is listed for this step.
Step 3: 2-Oxo-3-hydroxy-4-phosphobutanoate <=> O-Phospho-4-hydroxy-L-threonine. O-Phospho-4-hydroxy-L-threonine + 2-Oxoglutarate <=> 2-Oxo-3-hydroxy-4-phosphobutanoate + L-Glutamate (R05085, EC 2.6.1.52). Catalysed by phosphoserine aminotransferase: serC.
Step 4: O-Phospho-4-hydroxy-L-threonine <=> 2-Amino-3-oxo-4-phosphonooxybutyrate. O-Phospho-4-hydroxy-L-threonine + NAD+ <=> 2-Amino-3-oxo-4-phosphonooxybutyrate + NADH + H+ (R05681, EC 1.1.1.262). Catalysed by 4-hydroxythreonine-4-phosphate dehydrogenase: pdxA (RvVAT039_27640).
